Pathway: Degradation of aromatic compounds - Salinarchaeum sp. IM2453
KEGG pathway saim01220
Organism: Salinarchaeum sp. IM2453 (Prokaryotes > Archaea > Methanobacteriota > Salinarchaeum)
Projected from a reference pathway through KEGG orthologs, so not all of it need apply to this organism.
Class: Pathway map

[Reactions]
  4-Methylbenzyl alcohol => p-Tolualdehyde. 4-Methylbenzyl alcohol + NAD+ <=> p-Tolualdehyde + NADH + H+ (R05282, EC 1.1.1.90). Catalysed by aryl-alcohol dehydrogenase: K0C01_10660.
  2-Methylbenzyl alcohol => 2-Methylbenzaldehyde. 2-Methylbenzyl alcohol + NAD+ <=> 2-Methylbenzaldehyde + NADH + H+ (R05348, EC 1.1.1.90). Catalysed by aryl-alcohol dehydrogenase: K0C01_10660.
  3-Methylbenzyl alcohol => 3-Methylbenzaldehyde. 3-Methylbenzyl alcohol + NAD+ <=> 3-Methylbenzaldehyde + NADH + H+ (R05347, EC 1.1.1.90). Catalysed by aryl-alcohol dehydrogenase: K0C01_10660.
  Benzyl alcohol => Benzaldehyde. Benzyl alcohol + NAD+ <=> Benzaldehyde + NADH + H+ (R01763, EC 1.1.1.90). Catalysed by aryl-alcohol dehydrogenase: K0C01_10660.
